Valine, leucine and isoleucine degradation in Acinetobacter baumannii ATCC 17978
Subsystem of Acinetobacter baumannii ATCC 17978 (ModelSEED/ProjectNotebooks), a genome-scale metabolic model of Acinetobacter baumannii ATCC 17978. It holds 12 reactions and 19 genes.
The model file names no subsystems; reactions are grouped by the subsystem or pathway that their identifiers have in BiGG, VMH, KEGG or MetaCyc, so a group may be only a fragment of its pathway.

1. L-Valine:2-oxoglutarate aminotransferase (rxn00903), EC 2.6.1.42, 2.6.1.6
   2-Oxoglutarate + L-Valine <-> 3-Methyl-2-oxobutanoate + L-Glutamate  (cytosol)
   Genes: peg_3002

2. L-Leucine:2-oxoglutarate aminotransferase (rxn00806), EC 2.6.1.42, 2.6.1.6, 2.6.1.67
   L-Leucine + 2-Oxoglutarate <-> 4MOP + L-Glutamate  (cytosol)
   Genes: peg_3002

3. L-Isoleucine:2-oxoglutarate aminotransferase (rxn01575), EC 2.6.1.42
   2-Oxoglutarate + L-Isoleucine <-> L-Glutamate + 3MOP  (cytosol)
   Genes: peg_3002

4. (2S,3S)-3-hydroxy-2-methylbutanoyl-CoA:NAD+ oxidoreductase (rxn02933), EC 1.1.1.178, 1.1.1.35
   2-methyl-3-hydroxy-butyryl-CoA + NAD <-> NADH + H+ + 2-Methylacetoacetyl-CoA  (cytosol)
   Genes: peg_2951 or peg_2950 or peg_1309 or peg_314 or peg_315

5. Propanoyl-CoA:acetyl-CoA C-acyltransferase (rxn00676), EC 2.3.1.16, 2.3.1.9
   Acetyl-CoA + Propionyl-CoA <-> CoA + 2-Methylacetoacetyl-CoA  (cytosol)
   Genes: peg_2949 or peg_2173 or peg_313

6. (2S,3S)-3-Hydroxy-2-methylbutanoyl-CoA hydro-liase (rxn02934), EC 4.2.1.17
   2-methyl-3-hydroxy-butyryl-CoA <-> Tiglyl-CoA + H2O  (cytosol)
   Genes: peg_572 or peg_2951 or peg_2950 or peg_2651 or peg_967 or peg_314 or peg_315

7. L-Alanine:3-oxopropanoate aminotransferase (rxn02925), EC 2.6.1.18
   3-Oxo-2-methylpropanoate + L-Alanine <-> L-3-Amino-isobutyrate + Pyruvate  (cytosol)
   Genes: peg_2346

8. (S)-3-Hydroxyisobutyryl-CoA hydro-lyase (rxn02949), EC 4.2.1.17
   Methacrylyl-CoA + H2O <-> (S)-3-Hydroxyisobutyryl-CoA  (cytosol)
   Genes: peg_132 or peg_572 or peg_2651 or peg_967 or peg_314 or peg_315

9. (S)-3-Hydroxyisobutyryl-CoA hydrolase (rxn03433), EC 3.1.2.4
   H2O + (S)-3-Hydroxyisobutyryl-CoA -> CoA + 3-Hydroxyisobutyrate + H+  (cytosol)
   Genes: peg_133

10. 3-Methylbutanoyl-CoA:(acceptor) 2,3-oxidoreductase (rxn02866), EC 1.3.8.4, 1.3.99.10, 1.3.99.3
   Isovaleryl-CoA + FAD <-> Dimethylacryloyl-CoA + FADH2  (cytosol)
   Genes: peg_1427

11. 3-Methylcrotonoyl-CoA:carbon-dioxide ligase (ADP-forming) (rxn02889), EC 6.4.1.4
   Dimethylacryloyl-CoA + H2CO3 + ATP <-> Phosphate + 3-Methylglutaconyl-CoA + H+ + ADP  (cytosol)
   Genes: peg_1426 and peg_1424

12. (S)-3-Hydroxy-3-methylglutaryl-CoA hydro-lyase (rxn01504), EC 4.2.1.18
   HMG-CoA <-> 3-Methylglutaconyl-CoA + H2O  (cytosol)
   Genes: peg_1425